Bile acid metabolism in Methanosphaera stadtmanae DSM 3091
Subsystem of AGORA 1.03 Methanosphaera stadtmanae DSM 3091, a genome-scale metabolic model of Methanosphaera stadtmanae DSM 3091. It holds 5 reactions and 2 genes.

1. Glycochenodeoxycholate hydrolysis by bile salt hydrolase (EC 3.5.1.24) (GCDCHOLBHSe)
   glycochenodeoxycholate + Water -> chenodeoxycholate + Glycine + proton  (extracellular space)
   Genes: 339860.6.peg.732

2. Glycocholate hydrolysis by bile salt hydrolase (EC 3.5.1.24) (GCHOLBHSe)
   glycocholate + Water -> Cholate + Glycine + proton  (extracellular space)
   Genes: 339860.6.peg.732

3. 12-alpha hydroxysteroid dehydrogenase, NAD+ dependent, cholate specific (12aHSDHe)
   Cholate [extracellular space] + Nicotinamide adenine dinucleotide [cytosol] <-> 12-Dehydrocholate [extracellular space] + proton [cytosol] + Nicotinamide adenine dinucleotide - reduced [cytosol]
   Genes: 339860.6.peg.691

4. Taurochenodeoxycholate hydrolysis by bile salt hydrolase (EC 3.5.1.24, EC 3.5.1.74) (TCDCHOLBHSe)
   Water + taurochenodeoxycholate -> chenodeoxycholate + proton + Taurine  (extracellular space)
   Genes: 339860.6.peg.732

5. Taurocholate hydrolysis by bile salt hydrolase (EC 3.5.1.24) (TCHOLBHSe)
   Water + taurocholate -> Cholate + proton + Taurine  (extracellular space)
   Genes: 339860.6.peg.732

Genes: 339860.6.peg.691, 339860.6.peg.732